A KEGG organism pathway
Organism: Pseudoalteromonas sp. KAN5 (Prokaryotes > Bacteria > other Gammaproteobacteria > Pseudoalteromonas)
Projected from a reference pathway through KEGG orthologs, so not all of it need apply to this organism.
Only part of this genome's gene assignments is listed here.

[Reaction sequence 1]
1. Phosphatidate => CDP-diacylglycerol. CTP + Phosphatidate <=> Diphosphate + CDP-diacylglycerol (R01799, EC 2.7.7.41). Catalysed by phosphatidate cytidylyltransferase: cdsA (KAN5_06290).
2. CDP-diacylglycerol => Phosphatidylserine. CDP-diacylglycerol + L-Serine <=> CMP + Phosphatidylserine (R01800, EC 2.7.8.8). Catalysed by CDP-diacylglycerol---serine O-phosphatidyltransferase: KAN5_14110.
3. Phosphatidylserine => Phosphatidylethanolamine. Phosphatidylserine <=> Phosphatidylethanolamine + CO2 (R02055, EC 4.1.1.65). Catalysed by phosphatidylserine decarboxylase: psd (KAN5_33870).

[Further reactions]
- 1,2-Diacyl-sn-glycerol => Phosphatidate. ATP + 1,2-Diacyl-sn-glycerol <=> ADP + Phosphatidate (R02240, EC 2.7.1.107). Catalysed by diacylglycerol kinase (ATP): dgkA (KAN5_22280), KAN5_31740.
- Phosphatidylcholine => 1-Acyl-sn-glycero-3-phosphocholine. Phosphatidylcholine + H2O <=> 1-Acyl-sn-glycero-3-phosphocholine + Fatty acid (R01315, EC 3.1.1.4). Catalysed by phospholipase A1/A2: KAN5_25430.
- Phosphatidylcholine => 2-Acyl-sn-glycero-3-phosphocholine. Phosphatidylcholine + H2O <=> 2-Acyl-sn-glycero-3-phosphocholine + Fatty acid (R01316, EC 3.1.1.32). Catalysed by phospholipase A1/A2: KAN5_25430.
- sn-Glycerol 3-phosphate <=> Glycerone phosphate. sn-Glycerol 3-phosphate + NAD+ <=> Glycerone phosphate + NADH + H+ (R00842, EC 1.1.1.94). Catalysed by glycerol-3-phosphate dehydrogenase (NAD(P)+): gpsA (KAN5_00510).
- sn-Glycerol 3-phosphate <=> Glycerone phosphate. sn-Glycerol 3-phosphate + NADP+ <=> Glycerone phosphate + NADPH + H+ (R00844, EC 1.1.1.94). Catalysed by glycerol-3-phosphate dehydrogenase (NAD(P)+): gpsA.
- sn-Glycerol 3-phosphate => 1-Acyl-sn-glycerol 3-phosphate. sn-Glycerol 3-phosphate + Acyl-CoA <=> 1-Acyl-sn-glycerol 3-phosphate + CoA (R00851, EC 2.3.1.15). Catalysed by glycerol-3-phosphate O-acyltransferase: plsB (KAN5_25880).
- sn-Glycerol 3-phosphate => CDP-glycerol. CTP + sn-Glycerol 3-phosphate <=> Diphosphate + CDP-glycerol (R00856, EC 2.7.7.39). Catalysed by glycerol-3-phosphate cytidylyltransferase: KAN5_34250.
- sn-Glycerol 3-phosphate => 1-Acyl-sn-glycerol 3-phosphate. Acyl phosphate + sn-Glycerol 3-phosphate <=> 1-Acyl-sn-glycerol 3-phosphate + Orthophosphate (R12241, EC 2.3.1.275). Catalysed by acyl phosphate:glycerol-3-phosphate acyltransferase: plsY (KAN5_22820).
- Phosphatidylserine => 2-Acyl-sn-glycero-3-phosphoserine. Phosphatidylserine + H2O <=> 2-Acyl-sn-glycero-3-phosphoserine + Fatty acid (R04034, EC 3.1.1.32). Catalysed by phospholipase A1/A2: KAN5_25430.
- Phosphatidylethanolamine => 1-Acyl-sn-glycero-3-phosphoethanolamine. Phosphatidylethanolamine + H2O <=> 1-Acyl-sn-glycero-3-phosphoethanolamine + Fatty acid (R02053, EC 3.1.1.4). Catalysed by phospholipase A1/A2: KAN5_25430.
- Phosphatidylethanolamine => 2-Acyl-sn-glycero-3-phosphoethanolamine. Phosphatidylethanolamine + H2O <=> 2-Acyl-sn-glycero-3-phosphoethanolamine + Fatty acid (R02054, EC 3.1.1.32). Catalysed by phospholipase A1/A2: KAN5_25430.
- CDP-diacylglycerol => Phosphatidylglycerophosphate. CDP-diacylglycerol + sn-Glycerol 3-phosphate <=> CMP + Phosphatidylglycerophosphate (R01801, EC 2.7.8.5). Catalysed by CDP-diacylglycerol---glycerol-3-phosphate 3-phosphatidyltransferase: pgsA (KAN5_15050).
- Phosphatidylglycerophosphate => Phosphatidylglycerol. Phosphatidylglycerophosphate + H2O <=> Phosphatidylglycerol + Orthophosphate (R02029, EC 3.1.3.27). Catalysed by phosphatidylglycerophosphatase A: pgpA (KAN5_20670).

[Other genes on the map]
- lypA (KAN5_00550): lysophospholipase [K01048; EC 3.1.1.5]

The pathway described above: Glycerophospholipid metabolism - Pseudoalteromonas sp. KAN5
KEGG pathway pska00564
Class: Metabolism > Lipid metabolism

[Modules complete in this genome]
- Phosphatidylethanolamine (PE) biosynthesis, PA => PS => PE (M00093)
